Others in Citrobacter freundii 4 7 47CFAA
Subsystem of AGORA2 Citrobacter freundii 4 7 47CFAA, a genome-scale metabolic model of Citrobacter freundii 4 7 47CFAA, version 2.01. It holds 7 reactions and 11 genes.

1. Carnityl-CoA dehydratse (CRNCDH), EC 4.2.1.149
   L-Carnitinyl-CoA <=> crotonobetainyl-CoA + H2O  (cytosol)
   Genes: WP_003829701.1 or HMPREF9428_RS14330
   MetaNetX MNXR20191

2. 2,3-dihydroxybenzoate adenylate synthase (DHBS), EC 2.7.7.58
   2,3-Dihydroxybenzoate + ATP + H+ => (2,3-Dihydroxybenzoyl)adenylate + Diphosphate  (cytosol)
   Genes: HMPREF9428_RS10180
   MetaNetX MNXR1543

3. Protein arginine iminohydrolase (PARGIH)
   L-Arginyl-Protein + H2O + H+ <=> Ammonium + Protein L-citrulline  (cytosol)
   Genes: HMPREF9428_RS10685 or WP_032934541.1

4. NADPH protein-disulfide oxidoreductase (PRODTHLOX)
   NADP+ + Protein dithiol <=> H+ + NADPH + Protein disulfide  (cytosol)
   Genes: HMPREF9428_RS12680
   MetaNetX MNXR7442

5. Tricarballylate oxidase (TCBO)
   Ubiquinone-8 + Tricarballylate => cis-Aconitate + Ubiquinol-8  (cytosol)
   Genes: HMPREF9428_RS09785 and HMPREF9428_RS09790
   MetaNetX MNXR80843

6. triphosphoribosyl-dephospho-CoA synthase (TPRDPCOAS)
   ATP + Dephospho-CoA + H+ <=> Adenine + 2-(5-triphosphoribosyl)-3-dephospho-CoA  (cytosol)
   Genes: HMPREF9428_RS00540 or WP_003835110.1

7. Peptide-methionine thioredoxin-disulfide S-oxidoreductase (TRDOXOX)
   H2O + Peptide-L-methionine + Oxidized thioredoxin <=> Peptide-L-methionine (R)-S-oxide + Reduced thioredoxin  (cytosol)
   Genes: HMPREF9428_RS07240
   MetaNetX MNXR85179